Cysteine Metabolism in an organism or community that the file does not name
Subsystem of YK0002 (franciscozorrilla/melanie_screen_GEMs), a genome-scale metabolic model of an organism or community that the file does not name. It holds 13 reactions and 12 genes.
The model file names no subsystems; reactions are grouped by the subsystem or pathway that their identifiers have in BiGG, VMH, KEGG or MetaCyc, so a group may be only a fragment of its pathway.

reaction | equation | compartment | EC | gene rule | PMID
Alanyl aminopeptidase (cys-gly) | Cys-Gly + H2O -> L-Cysteine + Glycine | cytosol | 3.4.13.18 | NZ_CP030105_1_1508 or NZ_CP030105_1_417 | -
Cysteine synthase  Thiosulfate | O-Acetyl-L-serine + Reduced thioredoxin + Thiosulfate <-> Acetate + L-Cysteine + H+ + Sulfite + Oxidized thioredoxin | cytosol | 2.5.1.47, 2.5.1.49, 4.2.99.8 | - | -
Cysteine Desulfhydrase | L-Cysteine + H2O -> Hydrogen sulfide + Ammonium + Pyruvate | cytosol | 4.4.1.8 | NZ_CP030105_1_2887 | -
Cysteine synthase | O-Acetyl-L-serine + Hydrogen sulfide -> Acetate + L-Cysteine + H+ | cytosol | 2.5.1.65 | NZ_CP030105_1_2888 | -
Cysteine desulfurase | L-Cysteine -> L-Alanine + Sulfur | cytosol | - | NZ_CP030105_1_1508 | -
Cysteine transaminase | 2-Oxoglutarate + L-Cysteine <-> L-Glutamate + Mercaptopyruvate | cytosol | 2.6.1.3 | - | -
Sulfite reductase  NADPH2 | 5 H+ + 3 NADPH + Sulfite -> 3 H2O + Hydrogen sulfide + 3 NADP+ | cytosol | 1.8.1.2 | - | -
Sulfate adenyltransferase | ATP + GTP + H2O + Sulfate -> Adenosine 5'-phosphosulfate + GDP + Phosphate + Diphosphate | cytosol | 2.7.7.4 | NZ_CP030105_1_1461 or NZ_CP030105_1_2222 | -
Adenylyl-sulfate kinase | Adenosine 5'-phosphosulfate + ATP -> ADP + H+ + 3'-Phosphoadenylyl sulfate | cytosol | 2.7.1.25 | NZ_CP030105_1_623 or NZ_CP030105_1_813 | -
Phosphoadenylyl-sulfate reductase (thioredoxin) | 3'-Phosphoadenylyl sulfate + Reduced thioredoxin -> 2 H+ + Adenosine 3',5'-bisphosphate + Sulfite + Oxidized thioredoxin | cytosol | 1.8.4.8 | NZ_CP030105_1_1593 | -
3',5'-bisphosphate nucleotidase | H2O + Adenosine 3',5'-bisphosphate -> AMP + Phosphate | cytosol | 3.1.3.7 | - | -
Serine O-acetyltransferase | Acetyl-CoA + L-Serine <-> O-Acetyl-L-serine + CoA | cytosol | 2.3.1.30 | NZ_CP030105_1_2886 | -
O-acetyl-L-serine sulfhydrylase | O-Acetyl-L-serine + Thiosulfate -> Acetate + S-Sulfo-L-cysteine | cytosol | 2.5.1.47 | NZ_CP030105_1_1818 or NZ_CP030105_1_94 | -

Genes: NZ_CP030105_1_623, NZ_CP030105_1_813, NZ_CP030105_1_1508, NZ_CP030105_1_417, NZ_CP030105_1_2887, NZ_CP030105_1_2888, NZ_CP030105_1_1593, NZ_CP030105_1_1461, NZ_CP030105_1_2222, NZ_CP030105_1_2886, NZ_CP030105_1_1818, NZ_CP030105_1_94